Reactions with no subsystem in Robinsoniella peoriensis WT
Subsystem of EMBL GEMs Robinsoniella peoriensis WT, a genome-scale metabolic model of Robinsoniella peoriensis WT. It holds 18 reactions and 18 genes.

reaction | equation | compartment | EC | gene rule | PMID
L-alanine dehydrogenase | H+ + NADH + Ammonium + Pyruvate → L-Alanine + H2O + NAD+ | cytosol | 1.4.1.1 | WP_044292935.1 | -
Biomass reaction | 0.000215957 10-Formyltetrahydrofolate + 0.497466 L-Alanine + 0.000215957 S-Adenosyl-L-methionine + 0.286451 L-Arginine + 0.233442 L-Asparagine + 0.233442 L-Aspartate + 52.4155 ATP + 0.00504062 Calcium + 0.00504062 Chloride + 0.000557809 CoA + 9.68419e-05 Co2+ + 0.129292 CTP + 0.000686609 Cu2+ + 0.0886878 L-Cysteine + 0.0253397 DATP + 0.0261638 DCTP + 0.0261638 DGTP + 0.0253397 DTTP + 0.000215957 FAD + 0.00650293 Fe2+ + 0.00756142 Fe3+ + 0.254849 L-Glutamine + 0.254849 L-Glutamate + 0.59329 Glycine + 0.208303 GTP + 47.0666 H2O + 0.0917461 L-Histidine + 0.281354 L-Isoleucine + 0.189029 Potassium + 0.436303 L-Leucine + 0.332324 L-Lysine + 0.148832 L-Methionine + 0.00840103 Magnesium + 0.000215957 5,10-Methylenetetrahydrofolate + 0.000669178 Mn2+ + 9.68419e-05 Menaquinol 8 + 0.00177318 NAD+ + 0.000432883 NADP+ + 0.179414 L-Phenylalanine + 0.214074 L-Proline + 0.000215957 Pyridoxal 5'-phosphate + 0.000215957 Riboflavin + 0.208977 L-Serine + 0.004201 Sulfate + 0.000215957 5,6,7,8-Tetrahydrofolate + 0.000215957 Thiamine diphosphate + 0.245675 L-Threonine + 0.0550478 L-Tryptophan + 0.133541 L-Tyrosine + 0.0968419 Undecaprenyl-diphospho-N-acetylmuramoyl-(N-acetylglucosamine)-L-ala-D-glu-meso-2,6-diaminopimeloyl-D-ala-D-ala + 0.139553 UTP + 0.409798 L-Valine + 0.000330231 Zinc → 52.2462 ADP + 52.2462 H+ + 52.242 Phosphate + 0.749462 Diphosphate | cytosol | - | - | -
Alcohol dehydrogenase (ethanol, NADP) | Acetaldehyde + H+ + NADPH → Ethanol + NADP+ | cytosol | 1.1.1.71 | WP_027292661.1 or WP_044296889.1 | -
Alcohol dehydrogenase (propanol) | NAD+ + 1-Propanol ⇌ H+ + NADH + Propanal | cytosol | 1.1.1.202 | WP_044292960.1 | -
Alcohol dehydrogenase (butanol) NADP depnedent | NADP+ + Butanol → Butanal + H+ + NADPH | cytosol | 1.1.1, 1.1.1.-, 1.1.1.1 | WP_027296394.1 | -
Cystathionine b synthase | L-Homocysteine + L-Serine → H2O + L Cystathionine | cytosol | - | - | -
Cystathionine g lyase | H2O + L Cystathionine → 2-Oxobutanoate + L-Cysteine + Ammonium | cytosol | - | WP_027294992.1 | -
Cysteine lyase (nadph) | L-Cysteine + H+ + NADPH → L-Alanine + Hydrogen sulfide + NADP+ | cytosol | - | WP_044294545.1 | -
SCYSSL | 2 Reduced glutathione + S-Sulfo-L-cysteine ⇌ L-Cysteine + Oxidized glutathione + H+ + Sulfite | cytosol | - | - | -
Acetohydroxy acid isomeroreductase | (S)-2-Acetolactate + H+ + NADPH → (R)-2,3-Dihydroxy-3-methylbutanoate + NADP+ | cytosol | 1.1.1.86 | WP_027294618.1 | -
NADH oxidase | H+ + NADH + O2 → Hydrogen peroxide + NAD+ | cytosol | 1.6.3.3 | WP_044296607.1 and WP_044296608.1 | -
Phosphoglycerate mutase | 3-Phospho-D-glycerate ⇌ D-Glycerate 2-phosphate | cytosol | 5.4.2.12 | WP_044292862.1 | -
Carbon monoxide dehydrogenase / acetyl-CoA synthase 2 | H2O + Carbon monoxide + Ferredoxin (oxidized form 4:2) → CO2 + 2 H+ + Ferredoxin (reduced form 4:2) | cytosol | - | WP_027293138.1 and WP_027293139.1 and WP_044294190.1 | -
Ferredoxin : nadp reductase | H+ + NADH + 2 NADP+ + Ferredoxin (reduced form 4:2) → NAD+ + 2 NADPH + Ferredoxin (oxidized form 4:2) | cytosol | - | WP_027294116.1 | -
Oxygen Independent coproporphyrinogen-III oxidase | 2 S-Adenosyl-L-methionine + Coproporphyrinogen III + 2 NADPH + 2 Ferredoxin (oxidized form 4:2) → 2 CO2 + 2 5'-Deoxyadenosine + 2 H+ + 2 L-Methionine + 2 NADP+ + Protoporphyrinogen IX + 2 Ferredoxin (reduced form 4:2) | cytosol | - | WP_044294376.1 | -
Pyruvate synthase | CoA + Pyruvate + Ferredoxin (oxidized form 4:2) ⇌ Acetyl-CoA + CO2 + H+ + Ferredoxin (reduced form 4:2) | cytosol | - | WP_027293712.1 | -
Cysteine transaminase irreversible | L-Glutamate + Mercaptopyruvate → 2-Oxoglutarate + L-Cysteine | cytosol | 2.6.1.3 | - | -
LL-diaminopimelate aminotransferase | LL-2,6-Diaminoheptanedioate + 2-Oxoglutarate → L-Glutamate + H+ + H2O + 2,3,4,5-Tetrahydrodipicolinate | cytosol | 2.6.1.83 | WP_044296651.1 | -